Threonine and Lysine Metabolism in Salmonella enterica subsp. enterica serovar Typhimurium str. LT2
Subsystem of salty-1119-2201-3+ (johnmay/metingear), a genome-scale metabolic model of Salmonella enterica subsp. enterica serovar Typhimurium str. LT2. It holds 18 reactions and 19 genes.

- ATP + L-Aspartate <=> ADP + 4-Phospho-L-aspartate in the cytosol. aspartate kinase (EC 2.7.2.4), encoded by thrA [STM0002] or metL [STM4101] or lysC [STM4220].
- Phosphate + Nicotinamide-adenine-dinucleotide-phosphate + L-Aspartate-4-semialdehyde <=> H + Nicotinamide-adenine-dinucleotide-phosphate--reduced + 4-Phospho-L-aspartate in the cytosol. aspartate semialdehyde dehydrogenase (EC 1.2.1.11), encoded by asd [STM3539].
- Nicotinamide-adenine-dinucleotide-phosphate + L-Allo-threonine <=> H + Nicotinamide-adenine-dinucleotide-phosphate--reduced + L-2-Amino-3-oxobutanoate in the cytosol. L allo threonine dehydrogenase (EC 1.1.1.381), encoded by ydfG [STM1511].
- H + L-2-Amino-3-oxobutanoate => CO2 + Aminoacetone in the cytosol. L 2 amino 3 oxobutanoate decarboxylation spontaneous (EC 1.1.1.381), spontaneous (no gene).
- H + Nicotinamide-adenine-dinucleotide-phosphate--reduced + 2-3-Dihydrodipicolinate => Nicotinamide-adenine-dinucleotide-phosphate + 2-3-4-5-Tetrahydrodipicolinate in the cytosol. dihydrodipicolinate reductase NADPH (EC 1.3.1.26), encoded by dapB [STM0064].
- Nicotinamide-adenine-dinucleotide-phosphate + L-Homoserine <=> H + Nicotinamide-adenine-dinucleotide-phosphate--reduced + L-Aspartate-4-semialdehyde in the cytosol. homoserine dehydrogenase NADPH (EC 1.1.1.3), encoded by metL [STM4101] or thrA [STM0002].
- Pyruvate + L-Aspartate-4-semialdehyde => H + 2-3-Dihydrodipicolinate + 2 H2O in the cytosol. dihydrodipicolinate synthase, encoded by dapA [STM2489].
- H2O + Succinyl-CoA + 2-3-4-5-Tetrahydrodipicolinate => Coenzyme-A + N-Succinyl-2-L-amino-6-oxoheptanedioate in the cytosol. tetrahydrodipicolinate succinylase (EC 2.3.1.117), encoded by dapD [STM0213].
- 2-Oxoglutarate + N-Succinyl-LL-2-6-diaminoheptanedioate <=> L-Glutamate + N-Succinyl-2-L-amino-6-oxoheptanedioate in the cytosol. succinyldiaminopimelate transaminase (EC 2.6.1.17), encoded by argD [STM3468].
- ATP + L-Homoserine => ADP + H + O-Phospho-L-homoserine in the cytosol. homoserine kinase (EC 2.7.1.39), encoded by thrB [STM0003].
- H2O + O-Phospho-L-homoserine => Phosphate + L-Threonine in the cytosol. threonine synthase (EC 4.2.3.1), encoded by thrC [STM0004].
- L-Threonine => Acetaldehyde + Glycine in the cytosol. Threonine aldolase, encoded by glyA [STM2555] or ltaA [STM0934].
- H2O + L-Threonine-O-3-phosphate => Phosphate + L-Threonine in the periplasm. phospho L threonine phosphatase periplasmic (EC 3.1.3), encoded by aphA [STM4249].
- H2O + N-Succinyl-LL-2-6-diaminoheptanedioate => Succinate + LL-2-6-Diaminoheptanedioate in the cytosol. succinyl diaminopimelate desuccinylase (EC 3.5.1.18), encoded by dapE [STM2483].
- LL-2-6-Diaminoheptanedioate <=> meso-2-6-Diaminoheptanedioate in the cytosol. diaminopimelate epimerase (EC 5.1.1.7), encoded by dapF [STM3947].
- H + meso-2-6-Diaminoheptanedioate => CO2 + L-Lysine in the cytosol. diaminopimelate decarboxylase (EC 4.1.1.20), encoded by lysA [STM3013].
- H + L-Lysine => CO2 + 1-5-Diaminopentane in the cytosol. lysine decarboxylase (EC 4.1.1.18), encoded by ldcC [STM0234] or cadA [STM2559].
- L-Allo-threonine => Acetaldehyde + Glycine in the cytosol. L allo Threonine Aldolase, encoded by glyA [STM2555] or ltaA [STM0934].

Genes: asd, thrA, metL, lysC, ydfG, lysA, dapF, dapB, dapA, thrB, ldcC, cadA, aphA, dapE, argD, dapD, glyA, ltaA, thrC